A KEGG organism pathway
Organism: Mesomycoplasma hyopneumoniae J (Prokaryotes > Bacteria > Mycoplasmatota > Mesomycoplasma)
Genes are placed on KEGG's reference pathway by orthology. The organism may not use every step.

## Reaction sequence 1 (genes listed for only part of it)
1) beta-D-Glucose 6-phosphate => D-Glucono-1,5-lactone 6-phosphate. Reaction R02736 or R10907. No gene is listed for this step.
2) D-Glucono-1,5-lactone 6-phosphate => 6-Phospho-D-gluconate. Reaction R02035. No gene is listed for this step.
3) 6-Phospho-D-gluconate => D-Ribulose 5-phosphate. Reaction R01528 or R10221. No gene is listed for this step.
4) D-Ribulose 5-phosphate <=> D-Xylulose 5-phosphate (R01529, EC 5.1.3.1). Catalysed by ribulose-phosphate 3-epimerase: rpe (MHJ_0147), MHJ_0560.
5) From the product of step 3: D-Ribulose 5-phosphate <=> D-Ribose 5-phosphate. D-Ribose 5-phosphate <=> D-Ribulose 5-phosphate (R01056, EC 5.3.1.6). Catalysed by ribose 5-phosphate isomerase B: rpiB (MHJ_0578).
6) D-Ribose 5-phosphate + D-Xylulose 5-phosphate <=> Sedoheptulose 7-phosphate + D-Glyceraldehyde 3-phosphate. Sedoheptulose 7-phosphate + D-Glyceraldehyde 3-phosphate <=> D-Ribose 5-phosphate + D-Xylulose 5-phosphate (R01641, EC 2.2.1.1). Catalysed by transketolase: tkt (MHJ_0426).
7) Sedoheptulose 7-phosphate + D-Glyceraldehyde 3-phosphate <=> D-Erythrose 4-phosphate + D-Fructose 6-phosphate. Reaction R08575. No gene is listed for this step.
8) D-Erythrose 4-phosphate + D-Xylulose 5-phosphate <=> D-Fructose 6-phosphate + D-Glyceraldehyde 3-phosphate. D-Fructose 6-phosphate + D-Glyceraldehyde 3-phosphate <=> D-Erythrose 4-phosphate + D-Xylulose 5-phosphate (R01067, EC 2.2.1.1). Catalysed by transketolase: tkt.
9) D-Fructose 6-phosphate <=> alpha-D-Glucose 6-phosphate. alpha-D-Glucose 6-phosphate <=> D-Fructose 6-phosphate (R13199, EC 5.3.1.9). Catalysed by glucose-6-phosphate isomerase: pgiB (MHJ_0532).
10) alpha-D-Glucose 6-phosphate <=> beta-D-Glucose 6-phosphate (R02739, EC 5.3.1.9). Catalysed by glucose-6-phosphate isomerase: pgiB.

## Reaction sequence 2 (genes listed for only part of it)
1) D-Ribulose 5-phosphate + Formaldehyde <=> D-arabino-Hex-3-ulose 6-phosphate. Reaction R05338. No gene is listed for this step.
2) D-arabino-Hex-3-ulose 6-phosphate <=> D-Fructose 6-phosphate. Reaction R05339. No gene is listed for this step.
3) D-Fructose 6-phosphate => D-Fructose 1,6-bisphosphate. ATP + D-Fructose 6-phosphate <=> ADP + D-Fructose 1,6-bisphosphate (R00756, EC 2.7.1.11). Catalysed by 6-phosphofructokinase 1: pfkA (MHJ_0107).
4) D-Fructose 1,6-bisphosphate <=> D-Glyceraldehyde 3-phosphate. D-Fructose 1,6-bisphosphate <=> Glycerone phosphate + D-Glyceraldehyde 3-phosphate (R01068, EC 4.1.2.13). Catalysed by fructose-bisphosphate aldolase, class II: fba (MHJ_0014), fba-1 (MHJ_0574).

## Further reactions
* D-Ribose 5-phosphate <=> 5-Phospho-alpha-D-ribose 1-diphosphate. ATP + D-Ribose 5-phosphate <=> AMP + 5-Phospho-alpha-D-ribose 1-diphosphate (R01049, EC 2.7.6.1). Catalysed by ribose-phosphate pyrophosphokinase: prsA (MHJ_0654).
* alpha-D-Glucose 6-phosphate <=> beta-D-Fructose 6-phosphate (R02740, EC 5.3.1.9). Catalysed by glucose-6-phosphate isomerase: pgiB.
* alpha-D-Ribose 1-phosphate <=> D-Ribose 5-phosphate (R01057, EC 5.4.2.7). Catalysed by phosphopentomutase: deoB (MHJ_0157).
* 2-Deoxy-D-ribose 1-phosphate <=> 2-Deoxy-D-ribose 5-phosphate (R02749, EC 5.4.2.7). Catalysed by phosphopentomutase: deoB.
* 2-Deoxy-D-ribose 5-phosphate <=> D-Glyceraldehyde 3-phosphate. 2-Deoxy-D-ribose 5-phosphate <=> D-Glyceraldehyde 3-phosphate + Acetaldehyde (R01066, EC 4.1.2.4). Catalysed by deoxyribose-phosphate aldolase: deoC (MHJ_0528).

This pathway is Pentose phosphate pathway - Mesomycoplasma hyopneumoniae J.
KEGG pathway mhj00030
Class: Metabolism > Carbohydrate metabolism

The pentose phosphate pathway is a process of glucose turnover that produces NADPH as reducing equivalents and pentoses as essential parts of nucleotides. There are two different phases in the pathway. One is irreversible oxidative phase in which glucose-6P is converted to ribulose-5P by oxidative decarboxylation, and NADPH is generated. The other is reversible non-oxidative phase in which phosphorylated sugars are interconverted to generate xylulose-5P, ribulose-5P, and ribose-5P. Phosphoribosyl pyrophosphate (PRPP) formed from ribose-5P is an activated compound used in the biosynthesis of histidine and purine/pyrimidine nucleotides. This pathway map also shows the Entner-Doudoroff pathway where 6-P-gluconate is dehydrated and then cleaved into pyruvate and glyceraldehyde-3P.

## Modules complete in this genome
* PRPP biosynthesis, ribose-5P => PRPP (M00005)
